Phosphatidylcholine Biosynthesis PC(22:4(7Z,10Z,13Z,16Z)/24:1(15Z)) (SMP0014910, PW015781)

Organism: Homo sapiens
Category: Metabolite Pathway / Metabolic

Summary
Phosphatidylcholines (PC) are a class of phospholipids that incorporate a phosphocholine headgroup into a diacylglycerol backbone. They are the most abundant phospholipid in eukaryotic cell membranes and has both structural and signalling roles. In eukaryotes, there exist two phosphatidylcholine biosynthesis pathways: the Kennedy pathway and the methylation pathway. The Kennedy pathway begins with the direct phosphorylation of free choline into phosphocholine followed by conversion into CDP-choline and subsequently phosphatidylcholine. It is the major synthesis route in animals. The methylation pathway involves the 3 successive methylations of phosphatidylethanolamine to form phosphatidylcholine. The first reaction of the Kennedy pathway involves the cytosol-localized enzyme choline/ethanolamine kinase catalyzing the conversion of choline into phosphocholine. Second, choline-phosphate cytidylyltransferase, localized to the endoplasmic reticulum membrane, catalyzes the conversion of phosphocholine to CDP-choline. Last, choline/ethanolaminephosphotransferase catalyzes phosphatidylcholine biosynthesis from CDP-choline. It requires either magnesium or manganese ions as cofactors. A parallel Kennedy pathway forms phosphatidylethanolamine from ethanolamine - the only difference being a different enzyme, ethanolamine-phosphate cytidylyltransferase, catalyzing the second step. Phosphatidylethanolamine is also synthesized from phosphatidylserine in the mitochondrial membrane by phosphatidylserine decarboxylase. Phosphatidylethanolamine funnels into the methylation pathway in which phosphatidylethanolamine N-methyltransferase (PEMT) then catalyzes three sequential N-methylation steps to convert phosphatidylethanolamine to phosphatidylcholine. PEMT uses S-adenosyl-L-methionine as a methyl donor.

Proteins
Phosphatidylethanolamine N-methyltransferase (PEMT, Q9UBM1); Phosphatidylserine decarboxylase proenzyme (PISD, Q9UG56); Ethanolamine-phosphate cytidylyltransferase (PCYT2, Q99447); Choline/ethanolaminephosphotransferase 1 (CEPT1, Q9Y6K0); Choline kinase alpha (CHKA, P35790); Choline-phosphate cytidylyltransferase A (PCYT1A, P49585)

Metabolites
Adenosine diphosphate; Adenosine triphosphate; CDP-Choline; CDP-Ethanolamine; Carbon dioxide; Choline; Cytidine monophosphate; Cytidine triphosphate; DG(22:4(7Z,10Z,13Z,16Z)/24:1(15Z)/0:0); Ethanolamine; Hydrogen Ion; O-Phosphoethanolamine; PC(22:4(7Z,10Z,13Z,16Z)/24:1(15Z)); PE(22:4(7Z,10Z,13Z,16Z)/24:1(15Z)); PE-NMe(22:4(7Z,10Z,13Z,16Z)/24:1(15Z)); PE-NMe2(22:4(7Z,10Z,13Z,16Z)/24:1(15Z)); PS(22:4(7Z,10Z,13Z,16Z)/24:1(15Z)); Phosphorylcholine; Pyrophosphate; S-Adenosylhomocysteine; S-Adenosylmethionine

Reactions
1. Ethanolamine + Adenosine triphosphate => Adenosine diphosphate + Hydrogen Ion + O-Phosphoethanolamine; enzyme: Choline kinase alpha (CHKA); EC 2.7.1.82
2. Cytidine triphosphate + O-Phosphoethanolamine => CDP-Ethanolamine + Pyrophosphate; enzyme: Ethanolamine-phosphate cytidylyltransferase (PCYT2); EC 2.7.7.14
3. CDP-Ethanolamine + DG(22:4(7Z,10Z,13Z,16Z)/24:1(15Z)/0:0) => Cytidine monophosphate + PE(22:4(7Z,10Z,13Z,16Z)/24:1(15Z)); enzyme: Choline/ethanolaminephosphotransferase 1 (CEPT1)
4. PE(22:4(7Z,10Z,13Z,16Z)/24:1(15Z)) + S-Adenosylmethionine => S-Adenosylhomocysteine + PE-NMe(22:4(7Z,10Z,13Z,16Z)/24:1(15Z)); enzyme: Phosphatidylethanolamine N-methyltransferase (PEMT)
5. PE-NMe(22:4(7Z,10Z,13Z,16Z)/24:1(15Z)) + S-Adenosylmethionine => S-Adenosylhomocysteine + PE-NMe2(22:4(7Z,10Z,13Z,16Z)/24:1(15Z)); enzyme: Phosphatidylethanolamine N-methyltransferase (PEMT); EC 2.1.1.71
6. PE-NMe2(22:4(7Z,10Z,13Z,16Z)/24:1(15Z)) + S-Adenosylmethionine => S-Adenosylhomocysteine + PC(22:4(7Z,10Z,13Z,16Z)/24:1(15Z)); enzyme: Phosphatidylethanolamine N-methyltransferase (PEMT); EC 2.1.1.71
7. Choline + Adenosine triphosphate => Adenosine diphosphate + Phosphorylcholine; enzyme: Choline kinase alpha (CHKA)
8. Cytidine triphosphate + Phosphorylcholine => CDP-Choline + Pyrophosphate; enzyme: Choline-phosphate cytidylyltransferase A (PCYT1A); EC 2.7.7.15
9. CDP-Choline + DG(22:4(7Z,10Z,13Z,16Z)/24:1(15Z)/0:0) => Cytidine monophosphate + PC(22:4(7Z,10Z,13Z,16Z)/24:1(15Z)) + Hydrogen Ion; enzyme: Choline/ethanolaminephosphotransferase 1 (CEPT1)
10. PS(22:4(7Z,10Z,13Z,16Z)/24:1(15Z)) => PE(22:4(7Z,10Z,13Z,16Z)/24:1(15Z)) + Carbon dioxide; enzyme: Phosphatidylserine decarboxylase proenzyme (PISD)

References
PMID 19915674, PMID 22791820, PMID 10893425, PMID 24387990, PMID 24387991, PMID 7918629, PMID 9083101, PMID 14702039